One subsystem of 2130.41 (emmamglass/PATHGENN), a genome-scale metabolic model of Ureaplasma urealyticum: 9 reactions and 6 genes.
The model file names no subsystems; reactions are grouped by the subsystem or pathway that their identifiers have in BiGG, VMH, KEGG or MetaCyc, so a group may be only a fragment of its pathway.
The model names genes by KEGG entries, such as uue:UUR10_0339. These are probably homologs, not this organism's own genes.

- 5-Fluorouridine + ATP <-> 5-Fluorouridine monophosphate + ADP + H+ in the cytosol. ATP:5-fluorouridine 5'-phosphotransferase (EC 2.7.1.48), encoded by uue:UUR10_0339.
- 6-Methylmercaptopurine + PRPP <-> 6-Methylthioinosine-5'-monophosphate + PPi + H+ in the cytosol. 6-Methylthiopurine 5'-Monophosphate Ribonucleotide:Diphosphate Phospho-D-Ribosyltransferase (EC 2.4.2.8), encoded by uue:UUR10_0112.
- Mercaptopurine + PRPP <-> 6-Thioinosine 5'-monophosphate + PPi + H+ in the cytosol. 6-Thioinosine 5'-Monophosphate:Diphosphate Phospho-D-Ribosyltransferase (EC 2.4.2.8), encoded by uue:UUR10_0112.
- 6-Thioinosine 5'-monophosphate + H2O + NAD <-> 6-Thioxanthine 5'-monophosphate + NADH + H+ in the cytosol. 6-thioinosine 5'-monophosphate:NAD+ oxidoreductase (EC 1.1.1.205), encoded by poc:NCTC13071_00691.
- Thioguanine + PRPP <-> 6-Thioguanosine monophosphate + PPi + H+ in the cytosol. 6-Thioguanosine Monophosphate:Diphosphate Phospho-D-Ribosyltransferase (EC 2.4.2.8), encoded by uue:UUR10_0112.
- 5-FU + 5-Deoxyribose-1-phosphate -> Doxifluridine + Phosphate in the cytosol. 5'-deoxy-5-fluorouridine:phosphate deoxy-alpha-D-ribosyltransferase (EC 2.4.2.4), encoded by uue:UUR10_0377.
- 5'-Deoxy-5-fluorocytidine + H2O + H+ <-> Doxifluridine + NH3 in the cytosol. 5'-deoxy-5-fluorocytidine aminohydrolase (EC 3.5.4.5), encoded by uue:UUR10_0622.
- deoxyribose-1-phosphate + 5-FU -> Floxuridine + Phosphate in the cytosol. 5-fluorodeoxyuridine:phosphate deoxy-alpha-D-ribosyltransferase (EC 2.4.2.4), encoded by uue:UUR10_0377.
- Floxuridine + ATP <-> 5-Fluorodeoxyuridine monophosphate + ADP + H+ in the cytosol. ATP:5-fluorodeoxyuridine 5'-phosphotransferase (EC 2.7.1.21), encoded by uue:UUR10_0699.

Subsystem: Drug metabolism - other enzymes